Fructose and mannose metabolism in Saccharomyces cerevisiae
Subsystem of Lahtvee2016 - Automatically generated model for S. cerevisiae - etoh40_3 (BioModels MODEL1511100005), a genome-scale metabolic model of Saccharomyces cerevisiae. It holds 5 reactions.

1. Mannose-6-phosphate isomerase, EC 5.3.1.8
   D-mannose 6-phosphate <=> beta-D-fructofuranose 6-phosphate  (cytosol)

2. 6-phosphofructo-2-kinase 1, EC 2.7.1.105
   ATP + beta-D-fructofuranose 6-phosphate => ADP + D-fructose 2,6-bisphosphate  (cytosol)

3. Fructose-2,6-bisphosphatase, EC 3.1.3.46
   D-fructose 2,6-bisphosphate + H2O => beta-D-fructofuranose 6-phosphate + phosphate  (cytosol)

4. Phosphomannomutase, EC 5.4.2.8
   D-mannose 6-phosphate <=> D-mannose 1-phosphate  (cytosol)

5. Mannose-1-phosphate guanyltransferase, EC 2.7.7.13
   GTP + D-mannose 1-phosphate => GDP-mannose + diphosphate  (cytosol)